Pentose phosphate pathway in Enterococcus faecalis TX1341
Subsystem of AGORA2 Enterococcus faecalis TX1341, a genome-scale metabolic model of Enterococcus faecalis TX1341, version 2.01. It holds 26 reactions and 35 genes.

- 5-Dehydro-D-gluconate + H+ + NADPH <-> D-gluconate + NADP+ in the cytosol. 5-dehydro-D-gluconate reductase (EC 1.1.1.69), encoded by WP_002362994.1. MetaNetX MNXR7181.
- ATP + D-gluconate -> 6-Phospho-D-gluconate + ADP + H+ in the cytosol. gluconokinase (EC 2.7.1.12), encoded by HMPREF9517_RS14730 or HMPREF9517_RS14730. Rhea 19436; KEGG R01737; MetaNetX MNXR100390.
- 6-Phospho-D-gluconate -> 2-Dehydro-3-deoxy-D-gluconate 6-phosphate + H2O in the cytosol. 6-phosphogluconate dehydratase (EC 4.2.1.12), no gene assigned. MetaNetX MNXR1874.
- 2-Dehydro-3-deoxy-D-gluconate 6-phosphate -> Glyceraldehyde 3-phosphate + Pyruvate in the cytosol. 2-dehydro-3-deoxy-phosphogluconate aldolase (EC 4.1.2.14), no gene assigned.
- 2-deoxy-D-ribose 5-phosphate(2-) <-> Acetaldehyde + Glyceraldehyde 3-phosphate in the cytosol. 2-Deoxy-D-ribose-5-phosphate acetaldehyde-lyase (EC 4.1.2.4), encoded by HMPREF9517_RS09340. MetaNetX MNXR50871.
- Glyceraldehyde 3-phosphate + Sedoheptulose 7-phosphate <-> D-Erythrose 4-phosphate + D-Fructose 6-phosphate in the cytosol. Transaldolase (EC 2.2.1.2), encoded by 749514.3.883_41.peg. KEGG R01827; MetaNetX MNXR104715.
- Sedoheptulose 1,7-bisphosphate <-> Dihydroxyacetone phosphate + D-Erythrose 4-phosphate in the cytosol. Sedoheptulose 1,7-bisphosphate D-glyceraldehyde-3-phosphate-lyase (EC 4.1.2.13), encoded by HMPREF9517_RS08635. MetaNetX MNXR2186.
- D-Erythrose 4-phosphate + D-xylulose 5-phosphate(2-) <-> D-Fructose 6-phosphate + Glyceraldehyde 3-phosphate in the cytosol. Transketolase (EC 2.2.1.1), encoded by 749514.3.430_42.peg. KEGG R01830; MetaNetX MNXR104869.
- alpha-D-Ribose 5-phosphate + D-xylulose 5-phosphate(2-) <-> Glyceraldehyde 3-phosphate + Sedoheptulose 7-phosphate in the cytosol. Transketolase (EC 2.2.1.1), encoded by 749514.3.430_42.peg. MetaNetX MNXR104868.
- ATP + Sedoheptulose 7-phosphate -> ADP + H+ + Sedoheptulose 1,7-bisphosphate in the cytosol. ATPSedoheptulose 7-phosphate 1-phosphotransferase (EC 2.7.1.11), encoded by HMPREF9517_RS09885 or HMPREF9517_RS15430. MetaNetX MNXR4174.
- 6-Phospho-D-gluconate + NADP+ -> CO2 + NADPH + D-ribulose 5-phosphate(2-) in the cytosol. Phosphogluconate Dehydrogenase (EC 1.1.1.351, 1.1.1.44), encoded by 749514.3.1224_18.peg or 749514.3.2097_18.peg. Rhea 10119; KEGG R01528; MetaNetX MNXR100389.
- D-ribulose 5-phosphate(2-) <-> D-xylulose 5-phosphate(2-) in the cytosol. Ribulose 5-Phosphate 3-Epimerase (EC 5.1.3.1), encoded by (HMPREF9517_RS14270 or WP_002354925.1 or HMPREF9517_RS06100) or (HMPREF9517_RS18290 or WP_002410819.1). KEGG R01529; MetaNetX MNXR104083.
- alpha-D-Ribose 5-phosphate <-> D-ribulose 5-phosphate(2-) in the cytosol. Ribose-5-Phosphate Isomerase (EC 5.3.1.6), encoded by 749514.3.1147_39.peg. MetaNetX MNXR104084.
- ATP + 2-deoxy-D-ribose -> 2-deoxy-D-ribose 5-phosphate(2-) + ADP + H+ in the cytosol. Deoxyribokinase (EC 2.7.1.15), encoded by WP_002355101.1 or HMPREF9517_RS03600. Rhea 30874; KEGG R02750; MetaNetX MNXR97781.
- 2-Deoxy-D-ribose 1-phosphate <-> 2-deoxy-D-ribose 5-phosphate(2-) in the cytosol. 2-Deoxy-D-Ribose 1-Phosphate 1, 5-Phosphomutase Ec:5.4.2.7, encoded by HMPREF9517_RS09380 or WP_002356179.1. MetaNetX MNXR4396.
- D-Glucose 6-phosphate + NADP+ -> 6-phospho-D-glucono-1,5-lactone + H+ + NADPH in the cytosol. glucose 6-phosphate dehydrogenase, encoded by HMPREF9517_RS10090 or WP_002355906.1.
- 6-phospho-D-glucono-1,5-lactone + H2O -> 6-Phospho-D-gluconate + H+ in the cytosol. 6-Phosphogluconolactonase (EC 3.1.1.31), encoded by 749514.3.1850_32.peg. Rhea 12559; KEGG R02035; MetaNetX MNXR102539.
- D-glucose [extracellular space] + H2O [extracellular space] + Ubiquinone-8 [cytosol] -> D-gluconate [extracellular space] + H+ [extracellular space] + Ubiquinol-8 [cytosol]. Glucose dehydrogenase (ubiquinone-8 as acceptor), no gene assigned. MetaNetX MNXR94190.
- beta D-glucose + NAD+ <-> Gluconolactone + H+ + NADH in the cytosol. beta-D-Glucose:NAD+ 1-oxoreductase (EC 1.1.1.47), encoded by 749514.3.2805_16.peg. MetaNetX MNXR14840.
- beta D-glucose + NADP+ <-> Gluconolactone + H+ + NADPH in the cytosol. beta-D-Glucose:NADP+ 1-oxoreductase (EC 1.1.1.47), encoded by 749514.3.2805_16.peg. MetaNetX MNXR6068.
- Sedoheptulose + ATP <-> Sedoheptulose 1-phosphate + ADP + H+ in the cytosol. ATP:Sedoheptulose 1-Phosphotransferase (EC 2.7.1.3), encoded by HMPREF9517_RS09310. KEGG R03819.
- alpha-D-Ribose 1-phosphate <-> alpha-D-Ribose 5-phosphate in the cytosol. Phosphopentomutase (EC 5.4.2.-, 5.4.2.2, 5.4.2.7), encoded by (WP_002356179.1 or HMPREF9517_RS09380) or (HMPREF9517_RS14455 or WP_002354875.1 or WP_002355844.1 or HMPREF9517_RS10330). MetaNetX MNXR103115.
- ATP + alpha-D-Ribose 5-phosphate <-> AMP + H+ + 5-Phospho-alpha-D-ribose 1-diphosphate in the cytosol. Phosphoribosylpyrophosphate Synthetase (EC 2.7.6.1), encoded by WP_002381060.1 or HMPREF9517_RS14460 or HMPREF9517_RS12395. MetaNetX MNXR103215.
- ATP + D-ribose -> ADP + H+ + alpha-D-Ribose 5-phosphate in the cytosol. Ribokinase (EC 2.7.1.15), encoded by WP_002355101.1 or HMPREF9517_RS03600. MetaNetX MNXR103431.
- ATP + D-ribulose -> ADP + H+ + D-ribulose 5-phosphate(2-) in the cytosol. D-Ribulokinase (EC 2.7.1.47), encoded by WP_002410244.1 or HMPREF9517_RS06900.
- ATP + D-xylulose -> ADP + H+ + D-xylulose 5-phosphate(2-) in the cytosol. Xylulokinase (EC 2.7.1.17), encoded by HMPREF9517_RS11780. KEGG R01639; MetaNetX MNXR105255.

Genes: WP_002362994.1, WP_002355101.1, HMPREF9517_RS03600, HMPREF9517_RS09340, HMPREF9517_RS08635, HMPREF9517_RS10090, WP_002355906.1, 749514.3.1224_18.peg, 749514.3.2097_18.peg, HMPREF9517_RS14730, 749514.3.2805_16.peg, HMPREF9517_RS09310, HMPREF9517_RS09885, HMPREF9517_RS15430, 749514.3.1850_32.peg, WP_002356179.1, HMPREF9517_RS09380, HMPREF9517_RS14455, WP_002354875.1, WP_002355844.1, HMPREF9517_RS10330, WP_002381060.1, HMPREF9517_RS14460, HMPREF9517_RS12395, WP_002410244.1, HMPREF9517_RS06900, HMPREF9517_RS14270, WP_002354925.1, HMPREF9517_RS06100, HMPREF9517_RS18290, WP_002410819.1, 749514.3.1147_39.peg, 749514.3.883_41.peg, 749514.3.430_42.peg, HMPREF9517_RS11780